Arachidonic acid metabolism in Escherichia coli (strain SE11)
Subsystem of Path2Models BMID000000141156, a genome-scale metabolic model of Escherichia coli (strain SE11). It holds 4 reactions and 3 genes.
The model assigns no subsystems; reactions are grouped by the KEGG pathway of their KEGG reaction, so a group may be only a fragment of its pathway. Arrows are two-way because the pipeline did not curate directions.

1. Glutathione: 15-HPETE oxidoreductase (MNXR17089_i), EC 1.11.1.9
   15(S)-HPETE(1-) + 2 glutathione ⇌ glutathione disulfide(2-) + H2O + 15(S)-HETE(1-)  (intracellular)
   Genes: ECSE_1835

2. Glutathione: 5-HPETE oxidoreductase (MNXR60350_i), EC 1.11.1.9
   2 glutathione + 5(S)-HPTE ⇌ glutathione disulfide(2-) + H2O + 5-hydroxy-6E,8Z,11Z,14Z-icosatetraenoate  (intracellular)
   Genes: ECSE_1835

3. Phosphatidylcholine 2-acylhydrolase (MNXR48431_i), EC 3.1.1.4
   arachidonate + 1-acylglycerophosphocholine ⇌ a 1,2-diacyl-sn-glycero-3-phosphocholine + H2O  (intracellular)
   Genes: ECSE_4109

4. (5-Glutamyl)-peptide:amino-acid 5-glutamyltransferase (MNXR59551_i), EC 2.3.2.2
   H(+) + an L-amino acid + leukotriene C4 ⇌ 5-L-glutamyl amino acid + leukotriene D4  (intracellular)
   Genes: ECSE_3713